Cardiolipin Biosynthesis CL(18:1(11Z)/22:5(4Z,7Z,10Z,13Z,16Z)/18:2(9Z,12Z)/22:5(4Z,7Z,10Z,13Z,16Z)) (SMP0078971, PW079987)

Organism: Bos taurus
Category: Metabolic

Steps
1. NADH + Dihydroxyacetone phosphate + Hydrogen Ion => NAD + Glycerol 3-phosphate; enzyme: Glycerol-3-phosphate dehydrogenase [NAD(+)], cytoplasmic (GPD1)
2. Glycerol 3-phosphate + cis-Vaccenoyl-CoA => Coenzyme A + LPA(18:1(11Z)/0:0); enzyme: Dihydroxyacetone phosphate acyltransferase (GNPAT)
3. Osbondoyl-CoA + LPA(18:1(11Z)/0:0) => Coenzyme A + PA(18:1(11Z)/22:5(4Z,7Z,10Z,13Z,16Z)); enzyme: 1-acyl-sn-glycerol-3-phosphate acyltransferase delta (AGPAT4)
4. Transport: PA(18:1(11Z)/22:5(4Z,7Z,10Z,13Z,16Z)) [Mitochondrial Outer Membrane] => PA(18:1(11Z)/22:5(4Z,7Z,10Z,13Z,16Z)) [Mitochondrial Inner Membrane]
5. Cytidine triphosphate + PA(18:1(11Z)/22:5(4Z,7Z,10Z,13Z,16Z)) => CDP-DG(18:1(11Z)/22:5(4Z,7Z,10Z,13Z,16Z)) + Pyrophosphate; enzyme: Phosphatidate cytidylyltransferase 2 (CDS2); EC 2.7.7.41
6. CDP-DG(18:1(11Z)/22:5(4Z,7Z,10Z,13Z,16Z)) + Glycerol 3-phosphate => Cytidine monophosphate + PGP(18:1(11Z)/22:5(4Z,7Z,10Z,13Z,16Z)); enzyme: CDP-diacylglycerol--glycerol-3-phosphate 3-phosphatidyltransferase, mitochondrial (PGS1); EC 2.7.8.5
7. Water + PGP(18:1(11Z)/22:5(4Z,7Z,10Z,13Z,16Z)) => PG(18:1(11Z)/22:5(4Z,7Z,10Z,13Z,16Z)) + Phosphate; enzyme: Protein tyrosine phosphatase, mitochondrial 1 (PTPMT1)
8. PG(18:1(11Z)/22:5(4Z,7Z,10Z,13Z,16Z)) + CDP-DG(18:2(9Z,12Z)/22:5(4Z,7Z,10Z,13Z,16Z)) => Cytidine monophosphate + CL(18:1(11Z)/22:5(4Z,7Z,10Z,13Z,16Z)/18:2(9Z,12Z)/22:5(4Z,7Z,10Z,13Z,16Z)); enzyme: CRLS1 protein (CRLS1)

Linked pathways
Glycolysis via Dihydroxyacetone phosphate

Proteins
Glycerol-3-phosphate dehydrogenase [NAD(+)], cytoplasmic (GPD1, Q5EA88); Phosphatidate cytidylyltransferase 2 (CDS2, A0JNC1); Dihydroxyacetone phosphate acyltransferase (GNPAT, A4IF87); CDP-diacylglycerol--glycerol-3-phosphate 3-phosphatidyltransferase, mitochondrial (PGS1, Q2KJ28); CRLS1 protein (CRLS1, A5PJS7); Protein tyrosine phosphatase, mitochondrial 1 (PTPMT1, Q2NKZ7); 1-acyl-sn-glycerol-3-phosphate acyltransferase delta (AGPAT4, Q5E9R2)

Metabolites
CDP-DG(18:1(11Z)/22:5(4Z,7Z,10Z,13Z,16Z)); CDP-DG(18:2(9Z,12Z)/22:5(4Z,7Z,10Z,13Z,16Z)); CL(18:1(11Z)/22:5(4Z,7Z,10Z,13Z,16Z)/18:2(9Z,12Z)/22:5(4Z,7Z,10Z,13Z,16Z)); Coenzyme A; Cytidine monophosphate; Cytidine triphosphate; Dihydroxyacetone phosphate; Glycerol 3-phosphate; Hydrogen Ion; LPA(18:1(11Z)/0:0); NAD; NADH; Osbondoyl-CoA; PA(18:1(11Z)/22:5(4Z,7Z,10Z,13Z,16Z)); PG(18:1(11Z)/22:5(4Z,7Z,10Z,13Z,16Z)); PGP(18:1(11Z)/22:5(4Z,7Z,10Z,13Z,16Z)); Phosphate; Pyrophosphate; Water; cis-Vaccenoyl-CoA

Summary
Cardiolipin (CL) is an important component of the inner mitochondrial membrane where it constitutes about 20% of the total lipid composition. It is essential for the optimal function of numerous enzymes that are involved in mitochondrial energy metabolism. (Wikipedia) Cardiolipin biosynthesis occurs mainly in the mitochondria, but there also exists an alternative synthesis route for CDP-diacylglycerol that takes place in the endoplasmic reticulum. This second route may supplement this pathway. All membrane-localized enzymes are coloured dark green in the image. First, dihydroxyacetone phosphate (or glycerone phosphate) from glycolysis is used by the cytosolic enzyme glycerol-3-phosphate dehydrogenase [NAD(+)] to synthesize sn-glycerol 3-phosphate. Second, the mitochondrial outer membrane enzyme glycerol-3-phosphate acyltransferase esterifies an acyl-group to the sn-1 position of sn-glycerol 3-phosphate to form 1-acyl-sn-glycerol 3-phosphate (lysophosphatidic acid or LPA). Third, the enzyme 1-acyl-sn-glycerol-3-phosphate acyltransferase converts LPA into phosphatidic acid (PA or 1,2-diacyl-sn-glycerol 3-phosphate) by esterifying an acyl-group to the sn-2 position of the glycerol backbone. PA is then transferred to the inner mitochondrial membrane to continue cardiolipin synthesis. Fourth, magnesium-dependent phosphatidate cytidylyltransferase catalyzes the conversion of PA into CDP-diacylglycerol. Fifth, CDP-diacylglycerol--glycerol-3-phosphate 3-phosphatidyltransferase synthesizes phosphatidylglycerophosphate (PGP). Sixth, phosphatidylglycerophosphatase and protein-tyrosine phosphatase dephosphorylates PGP to form phosphatidylglycerol (PG). Last, cardiolipin synthase catalyzes the synthesis of cardiolipin by transferring a phosphatidyl group from a second CDP-diacylglycerol to PG. It requires a divalent metal cation cofactor.